Pathway: Galactose metabolism - Flavobacterium psychrophilum Z2
KEGG pathway fpsz00052
Organism: Flavobacterium psychrophilum Z2 (Prokaryotes > Bacteria > Bacteroidota > Flavobacterium)
Projected from a reference pathway through KEGG orthologs, so not all of it need apply to this organism.
Class: Metabolism > Carbohydrate metabolism

Galactose degradation, Leloir pathway, galactose => alpha-D-glucose-1P (module M00632, complete in this genome):
1. D-Galactose <=> alpha-D-Galactose (R10619, EC 5.1.3.3). Catalysed by aldose 1-epimerase: AMR72_03110, AMR72_08410.
2. alpha-D-Galactose => alpha-D-Galactose 1-phosphate. ATP + alpha-D-Galactose <=> ADP + alpha-D-Galactose 1-phosphate (R01092, EC 2.7.1.6). Catalysed by galactokinase: AMR72_08405.
3. alpha-D-Galactose 1-phosphate + UDP-glucose <=> UDP-alpha-D-galactose + D-Glucose 1-phosphate. UDP-glucose + alpha-D-Galactose 1-phosphate <=> D-Glucose 1-phosphate + UDP-alpha-D-galactose (R00955, EC 2.7.7.12). Catalysed by UDPglucose--hexose-1-phosphate uridylyltransferase: AMR72_08400.
4. UDP-alpha-D-galactose <=> UDP-glucose. UDP-glucose <=> UDP-alpha-D-galactose (R00291, EC 5.1.3.2). Catalysed by UDP-glucose 4-epimerase: AMR72_12510.

Further reactions:
UDP-alpha-D-galactose <=> UDP-alpha-D-galactofuranose (R00505, EC 5.4.99.9). Catalysed by UDP-galactopyranose mutase: AMR72_02550.
D-Tagatose 6-phosphate <=> D-Tagatose 1,6-bisphosphate. D-Tagatose 6-phosphate + ATP <=> D-Tagatose 1,6-bisphosphate + ADP (R03236, EC 2.7.1.11). Catalysed by 6-phosphofructokinase 1: AMR72_03575; 6-phosphofructokinase 2: AMR72_05735.
D-Tagatose 6-phosphate <=> D-Tagatose 1,6-bisphosphate. CTP + D-Tagatose 6-phosphate <=> CDP + D-Tagatose 1,6-bisphosphate (R03237, EC 2.7.1.11). Catalysed by 6-phosphofructokinase 1: AMR72_03575; 6-phosphofructokinase 2: AMR72_05735.
D-Tagatose 6-phosphate <=> D-Tagatose 1,6-bisphosphate. UTP + D-Tagatose 6-phosphate <=> UDP + D-Tagatose 1,6-bisphosphate (R03238, EC 2.7.1.11). Catalysed by 6-phosphofructokinase 1: AMR72_03575; 6-phosphofructokinase 2: AMR72_05735.
D-Tagatose 6-phosphate <=> D-Tagatose 1,6-bisphosphate. ITP + D-Tagatose 6-phosphate <=> IDP + D-Tagatose 1,6-bisphosphate (R03239, EC 2.7.1.11). Catalysed by 6-phosphofructokinase 1: AMR72_03575; 6-phosphofructokinase 2: AMR72_05735.
Lactose => alpha-D-Glucose + D-Galactose. Lactose + H2O <=> alpha-D-Glucose + D-Galactose (R01678, EC 3.2.1.23). Catalysed by beta-galactosidase: AMR72_02935, AMR72_08450.
Galactan => D-Galactose. Galactan + H2O <=> D-Galactose + Galactan (R01105, EC 3.2.1.23). Catalysed by beta-galactosidase: AMR72_02935, AMR72_08450.
alpha-D-Galactosyl-(1->3)-1D-myo-inositol <=> D-Galactose + myo-Inositol. alpha-D-Galactosyl-(1->3)-1D-myo-inositol + H2O <=> myo-Inositol + D-Galactose (R01194, EC 3.2.1.22). Catalysed by alpha-galactosidase: AMR72_03005.
Raffinose => Sucrose. Raffinose + H2O <=> D-Galactose + Sucrose (R01103, EC 3.2.1.22). Catalysed by alpha-galactosidase: AMR72_03005.
Sucrose => D-Glucose + D-Fructose. Sucrose + H2O <=> D-Fructose + D-Glucose (R00801, EC 3.2.1.20). Catalysed by alpha-glucosidase: AMR72_14000, AMR72_15040, AMR72_03235, AMR72_08455.
Melibiose => D-Galactose + D-Glucose. Melibiose + H2O <=> D-Galactose + D-Glucose (R01101, EC 3.2.1.22). Catalysed by alpha-galactosidase: AMR72_03005.
Stachyose => D-Galactose + Raffinose. Stachyose + H2O <=> Raffinose + D-Galactose (R03634, EC 3.2.1.22). Catalysed by alpha-galactosidase: AMR72_03005.
D-Gal alpha 1->6D-Gal alpha 1->6D-Glucose => Melibiose + D-Galactose. D-Gal alpha 1->6D-Gal alpha 1->6D-Glucose + H2O <=> D-Galactose + Melibiose (R05549, EC 3.2.1.22). Catalysed by alpha-galactosidase: AMR72_03005.
D-Glucose 1-phosphate <=> alpha-D-Glucose 6-phosphate (R00959, EC 5.4.2.2). Catalysed by phosphoglucomutase: AMR72_05530.
3-beta-D-Galactosyl-sn-glycerol <=> Glycerol + D-Galactose. 3-beta-D-Galactosyl-sn-glycerol + H2O <=> D-Galactose + Glycerol (R01104, EC 3.2.1.22). Catalysed by alpha-galactosidase: AMR72_03005.
Epimelibiose <=> D-Mannose + D-Galactose. Epimelibiose + H2O <=> D-Mannose + D-Galactose (R01329, EC 3.2.1.22). Catalysed by alpha-galactosidase: AMR72_03005.
Melibiitol <=> D-Sorbitol + D-Galactose. Melibiitol + H2O <=> D-Sorbitol + D-Galactose (R02926, EC 3.2.1.22). Catalysed by alpha-galactosidase: AMR72_03005.

Modules complete in this genome:
Galactose degradation, Leloir pathway, galactose => alpha-D-glucose-1P (M00632)
UDP-Gal biosynthesis, Gal => UDP-Gal (M00554)
UDP-Galf biosynthesis, UDP-Glc => UDP-Galf (M01004)
